Cardiolipin Biosynthesis CL(18:1(9Z)/20:4(5Z,8Z,11Z,14Z)/16:0/18:0) (SMP0215552, PW217245)

Organism: Homo sapiens
Category: Metabolite Pathway / Metabolic

Summary:
Cardiolipin (CL) is an important component of the inner mitochondrial membrane where it constitutes about 20% of the total lipid composition. It is essential for the optimal function of numerous enzymes that are involved in mitochondrial energy metabolism (Wikipedia). Cardiolipin biosynthesis occurs mainly in the mitochondria, but there also exists an alternative synthesis route for CDP-diacylglycerol that takes place in the endoplasmic reticulum. This second route may supplement this pathway. All membrane-localized enzymes are coloured dark green in the image. First, dihydroxyacetone phosphate (or glycerone phosphate) from glycolysis is used by the cytosolic enzyme glycerol-3-phosphate dehydrogenase [NAD(+)] to synthesize sn-glycerol 3-phosphate. Second, the mitochondrial outer membrane enzyme glycerol-3-phosphate acyltransferase esterifies an acyl-group to the sn-1 position of sn-glycerol 3-phosphate to form 1-acyl-sn-glycerol 3-phosphate (lysophosphatidic acid or LPA). Third, the enzyme 1-acyl-sn-glycerol-3-phosphate acyltransferase converts LPA into phosphatidic acid (PA or 1,2-diacyl-sn-glycerol 3-phosphate) by esterifying an acyl-group to the sn-2 position of the glycerol backbone. PA is then transferred to the inner mitochondrial membrane to continue cardiolipin synthesis. Fourth, magnesium-dependent phosphatidate cytidylyltransferase catalyzes the conversion of PA into CDP-diacylglycerol. Fifth, CDP-diacylglycerol--glycerol-3-phosphate 3-phosphatidyltransferase synthesizes phosphatidylglycerophosphate (PGP). Sixth, phosphatidylglycerophosphatase and protein-tyrosine phosphatase dephosphorylates PGP to form phosphatidylglycerol (PG). Last, cardiolipin synthase catalyzes the synthesis of cardiolipin by transferring a phosphatidyl group from a second CDP-diacylglycerol to PG. It requires a divalent metal cation cofactor.

Reactions among these elements:
1. Dihydroxyacetone phosphate + NADH => Glycerol 3-phosphate + NAD; catalysed by Glycerol-3-phosphate dehydrogenase [NAD(+)], cytoplasmic (GPD1)
2. Oleoyl-CoA + Glycerol 3-phosphate => Coenzyme A + LysoPA(18:1(9Z)/0:0); catalysed by Glycerol-3-phosphate acyltransferase (GPAM), glycerol-3-phosphate acyltransferase
3. LysoPA(18:1(9Z)/0:0) + Arachidonyl-CoA => PA(18:1(9Z)/20:4(5Z,8Z,11Z,14Z)) + Coenzyme A; catalysed by 1-Acyl-sn-glycerol-3-phosphate acyltransferase epsilon (AGPAT5)
4. Cytidine triphosphate + PA(18:1(9Z)/20:4(5Z,8Z,11Z,14Z)) => Pyrophosphate + CDP-DG(18:1(9Z)/20:4(5Z,8Z,11Z,14Z)); catalysed by Phosphatidate cytidylyltransferase 2 (CDS2)
5. CDP-DG(18:1(9Z)/20:4(5Z,8Z,11Z,14Z)) + Glycerol 3-phosphate => PGP(18:1(9Z)/20:4(5Z,8Z,11Z,14Z)) + Cytidine monophosphate; catalysed by CDP-diacylglycerol--glycerol-3-phosphate 3-phosphatidyltransferase, mitochondrial (PGS1)

Proteins:
Glycerol-3-phosphate dehydrogenase [NAD(+)], cytoplasmic (GPD1, P21695); 1-Acyl-sn-glycerol-3-phosphate acyltransferase epsilon (AGPAT5, Q9NUQ2); Phosphatidate cytidylyltransferase 2 (CDS2, O95674); CDP-diacylglycerol--glycerol-3-phosphate 3-phosphatidyltransferase, mitochondrial (PGS1, Q32NB8); Phosphatidylglycerophosphatase and protein-tyrosine phosphatase 1 (PTPMT1, Q8WUK0); Cardiolipin synthase (CRLS1, Q9UJA2); Glycerol-3-phosphate acyltransferase

Genes in the diagram:
GPAM

Metabolites:
Arachidonyl-CoA; CDP-DG(16:0/18:0); CDP-DG(18:1(9Z)/20:4(5Z,8Z,11Z,14Z)); Coenzyme A; Cytidine monophosphate; Cytidine triphosphate; Dihydroxyacetone phosphate; Glycerol 3-phosphate; Hydrogen Ion; LysoPA(18:1(9Z)/0:0); NAD; NADH; Oleoyl-CoA; PA(18:1(9Z)/20:4(5Z,8Z,11Z,14Z)); PG(16:0/16:0); PGP(18:1(9Z)/20:4(5Z,8Z,11Z,14Z)); Phosphate; Pyrophosphate; Water

References:
PMID 16678169, PMID 21173190, PMID 22409430, PMID 18238778, PMID 24549054, PMID 7772607, PMID 14702039, PMID 17974005